# De Novo Triacylglycerol Biosynthesis TG(a-25:0/13:0/i-20:0) (SMP0110706, PW111749)

Organism: Bos taurus
Category: Metabolic

## Reactions and transport
1. NADH + Dihydroxyacetone phosphate + Hydrogen Ion => NAD + Glycerol 3-phosphate; catalyst: Glycerol-3-phosphate dehydrogenase [NAD(+)], cytoplasmic (GPD1)
2. Anteisopentacosanoyl-CoA + Glycerol 3-phosphate => Coenzyme A + LPA(a-25:0/0:0); catalyst: Dihydroxyacetone phosphate acyltransferase (GNPAT)
3. Transport: LPA(a-25:0/0:0) [Mitochondrial Outer Membrane] => LPA(a-25:0/0:0) [Endoplasmic Reticulum Membrane]
4. LPA(a-25:0/0:0) + Tridecanoyl-CoA => Coenzyme A + PA(a-25:0/13:0); catalyst: 1-acyl-sn-glycerol-3-phosphate acyltransferase alpha (AGPAT1)
5. PA(a-25:0/13:0) + Water => DG(a-25:0/13:0/0:0) + Phosphate; catalyst: Lipin 1 (LPIN1)
6. Isoeicosanoyl-CoA + DG(a-25:0/13:0/0:0) => Coenzyme A + TG(a-25:0/13:0/i-20:0); catalyst: Diacylglycerol O-acyltransferase 1 (DGAT1)

## Linked pathways
Glycolysis via Dihydroxyacetone phosphate

## Proteins
Glycerol-3-phosphate dehydrogenase [NAD(+)], cytoplasmic (GPD1, Q5EA88); Dihydroxyacetone phosphate acyltransferase (GNPAT, A4IF87); Lipin 1 (LPIN1, E1BPE8); Diacylglycerol O-acyltransferase 1 (DGAT1, Q8MK44); 1-acyl-sn-glycerol-3-phosphate acyltransferase alpha (AGPAT1, Q95JH2)

## Metabolites
Anteisopentacosanoyl-CoA; Coenzyme A; DG(a-25:0/13:0/0:0); Dihydroxyacetone phosphate; Glycerol 3-phosphate; Hydrogen Ion; Isoeicosanoyl-CoA; LPA(a-25:0/0:0); NAD; NADH; PA(a-25:0/13:0); Phosphate; TG(a-25:0/13:0/i-20:0); Tridecanoyl-CoA; Water

## Description
A triglyceride (TG, triacylglycerol, TAG, or triacylglyceride) is an ester derived from glycerol and three fatty acids. Triglycerides are the main constituents of body fat in humans and other animals, as well as vegetable fat. They are also present in the blood to enable the bidirectional transference of adipose fat and blood glucose from the liver, and are a major component of human skin oils (Wikipedia). De novo biosynthesis of triglycerides is also known as the phosphatidic acid pathway, and it is mainly associated with the liver and adipose tissue. All membrane-localized enzymes are coloured dark green in the image. First, dihydroxyacetone phosphate (or glycerone phosphate) from glycolysis is used by the cytosolic enzyme glycerol-3-phosphate dehydrogenase [NAD(+)] to synthesize sn-glycerol 3-phosphate. Second, the mitochondrial outer membrane enzyme glycerol-3-phosphate acyltransferase esterifies an acyl-group to the sn-1 position of sn-glycerol 3-phosphate to form 1-acyl-sn-glycerol 3-phosphate (lysophosphatidic acid or LPA). The next three steps are localized to the endoplasmic reticulum membrane. The enzyme 1-acyl-sn-glycerol-3-phosphate acyltransferase converts LPA into phosphatidic acid (1,2-diacyl-sn-glycerol 3-phosphate) by esterifying an acyl-group to the sn-2 position of the glycerol backbone. Next, magnesium-dependent phosphatidate phosphatase catalyzes the conversion of phosphatidic acid into diacylglycerol. Last, the enzyme diacylglycerol O-acyltransferase synthesizes triacylglycerol from diacylglycerol and a fatty acyl-CoA.